One subsystem of Model Exported from COBRA Toolbox (emilpaulitz/PCM), a genome-scale metabolic model of an organism or community that the file does not name: 4 reactions and 3 genes.

reaction | equation | compartment | EC | gene rule | PMID
GTP:uridine 5'-phosphotransferase | Uridine + Guanosine triphosphate + 4.70573 prot_Q9LK34 => H+, proton + Uridine 5-phosphate + Guanosine diphosphate | chloroplast | 2.7.1.48 | At3g27190 | -
UMP:diphosphate phospho-alpha-D-ribosyltransferase | Diphosphate, Pyrophosphate + Uridine 5-phosphate + 1.46607 prot_Q9M336 => 5-Phosphoribosyl 1-pyrophosphate + Uracil | chloroplast | 2.4.2.9 | At3g53900 | -
UMP:diphosphate phospho-alpha-D-ribosyltransferase (reversible) | 5-Phosphoribosyl 1-pyrophosphate + Uracil + 1.46607 prot_Q9M336 => Diphosphate, Pyrophosphate + Uridine 5-phosphate | chloroplast | 2.4.2.9 | At3g53900 | -
GTP:uridine 5'-phosphotransferase | Uridine + Guanosine triphosphate + 4.72483 prot_Q9FKS0 => H+, proton + Uridine 5-phosphate + Guanosine diphosphate | chloroplast | 2.7.1.48 | At5g40870 | -

Subsystem: MetaCyc:pyrimidine salvage pathway